EMBL GEMs Clostridium fimetarium DSM 9179: Amino Acid Metabolism
Organism: Clostridium fimetarium DSM 9179
6 reactions and 7 genes.
The model file names no subsystems; reactions are grouped by the subsystem or pathway that their identifiers have in BiGG, VMH, KEGG or MetaCyc, so a group may be only a fragment of its pathway.

1. Carboxyspermidine dehydrogenase, EC 1.5.1.43
   L-Aspartate 4-semialdehyde + H+ + NADPH + Putrescine => H2O + NADP+ + Carboxyspermidine  (cytosol)
   Genes: WP_092455814.1

2. Carboxynorspermidine decarboxylase, EC 4.1.1.96
   H+ + Carboxyspermidine => CO2 + Spermidine  (cytosol)
   Genes: WP_092455812.1

3. Phenylacetate-CoA ligase (hydroxyphenylacetate), EC 6.2.1.-
   ATP + CoA + 4-Hydroxyphenylacetate => AMP + Diphosphate + 4 Hydroxyphenylacetyl CoA C29H42N7O18P3S  (cytosol)
   Genes: WP_092450685.1 or WP_092454825.1

4. Phenylacetate-CoA ligase (indoleacetate)
   ATP + CoA + Indole 3 acetate => AMP + Diphosphate + S-2-(indol-3-yl)acetyl-CoA  (cytosol)
   Genes: WP_092450685.1 or WP_092454825.1

5. Pyridoxal-5-phosphate synthase
   Glyceraldehyde 3-phosphate + L-Glutamine + Alpha-D-Ribose 5-phosphate => L-Glutamate + H+ + 3 H2O + Phosphate + Pyridoxal 5'-phosphate  (cytosol)
   Genes: WP_092456761.1 and WP_092456764.1

6. Ornithine transacetylase, EC 2.3.1.35
   N2-Acetyl-L-ornithine + L-Glutamate <=> N-Acetyl-L-glutamate + Ornithine  (cytosol)
   Genes: WP_092450333.1